One subsystem of JX_bin_19_pep (JianfengLiu1/Biohydrogen_GEMs_iMeta), a genome-scale metabolic model of an organism or community that the file does not name: 62 reactions and 26 genes.
The model file names no subsystems; reactions are grouped by the subsystem or pathway that their identifiers have in BiGG, VMH, KEGG or MetaCyc, so a group may be only a fragment of its pathway.

- L-Aspartate + H+ => Beta-Alanine + CO2 in the cytosol. Aspartate 1-decarboxylase (EC 4.1.1.11, 4.1.1.15), encoded by JX_bin_19_GM001222.
- Beta-Alanine + ATP + (R)-Pantoate => AMP + H+ + (R)-Pantothenate + Diphosphate in the cytosol. Pantothenate synthase (EC 6.3.2.1), encoded by JX_bin_19_GM001223.
- D-Ribulose 5-phosphate => 3,4-dihydroxy-2-butanone 4-phosphate + Formate in the cytosol. 3,4-Dihydroxy-2-butanone-4-phosphate synthase (EC 4.1.99.12), encoded by JX_bin_19_GM000082.
- 4-(1-D-Ribitylamino)-5-aminouracil + 3,4-dihydroxy-2-butanone 4-phosphate => 6,7-Dimethyl-8-(1-D-ribityl)lumazine + 2 H2O + Phosphate in the cytosol. Riboflavin synthase (EC 2.5.1.78, 2.5.1.9), encoded by JX_bin_19_GM000081.
- 2 6,7-Dimethyl-8-(1-D-ribityl)lumazine => 4-(1-D-Ribitylamino)-5-aminouracil + Riboflavin C17H20N4O6 in the cytosol. Riboflavin synthase (EC 2.5.1.9), no gene assigned.
- ATP + Riboflavin C17H20N4O6 => ADP + FMN C17H19N4O9P + H+ in the cytosol. Riboflavin kinase (EC 2.7.1.26), no gene assigned.
- ATP + FMN C17H19N4O9P + H+ => FAD + Diphosphate in the cytosol. FMN adenylyltransferase (EC 2.7.7.2), no gene assigned.
- ATP + GDP => AMP + H+ + Guanosine 3',5'-bis(diphosphate) in the cytosol. GDP diphosphokinase (EC 2.7.6.5), encoded by JX_bin_19_GM000210.
- H2O + Guanosine 3',5'-bis(diphosphate) => GDP + Diphosphate in the cytosol. Guanosine-3',5'-bis(diphosphate) 3'-diphosphatase (EC 3.1.7.2), encoded by JX_bin_19_GM000210.
- 4-Methyl-5-(2-hydroxyethyl)-thiazole + ATP => 4-Methyl-5-(2-phosphoethyl)-thiazole + ADP + H+ in the cytosol. Hydroxyethylthiazole kinase (EC 2.7.1.50), encoded by JX_bin_19_GM000050 or JX_bin_19_GM000672 or JX_bin_19_GM000877.
- 2-Methyl-4-amino-5-hydroxymethylpyrimidine diphosphate + 4-Methyl-5-(2-phosphoethyl)-thiazole + H+ => Diphosphate + Thiamin monophosphate in the cytosol. Thiamine-phosphate diphosphorylase (EC 2.5.1.3), encoded by JX_bin_19_GM000671.
- ATP + Thiamin monophosphate => ADP + Thiamine diphosphate in the cytosol. Thiamine-phosphate kinase (EC 2.7.4.16), no gene assigned.
- 2 H2O + Thiamine diphosphate => H+ + 2 Phosphate + Thiamin in the cytosol. Acidphosphatase (EC 3.1.3.2), no gene assigned.
- 4-Amino-5-hydroxymethyl-2-methylpyrimidine + ATP => 4-Amino-2-methyl-5-phosphomethylpyrimidine + ADP + H+ in the cytosol. Hydroxymethylpyrimidine kinase (ATP) (EC 2.7.1.49), encoded by JX_bin_19_GM000673.
- 4-Amino-2-methyl-5-phosphomethylpyrimidine + ATP => 2-Methyl-4-amino-5-hydroxymethylpyrimidine diphosphate + ADP in the cytosol. Phosphomethylpyrimidine kinase (EC 2.7.4.7), encoded by JX_bin_19_GM000673.
- 1-hydroxy-2-methyl-2-(E)-butenyl 4-diphosphate + H+ + NADH => H2O + Isopentenyl diphosphate + NAD+ in the cytosol. 1-hydroxy-2-methyl-2-(E)-butenyl 4-diphosphate reductase (ipdp) (EC 1.17.1.2), no gene assigned.
- Dimethylallyl diphosphate + Isopentenyl diphosphate => Geranyl diphosphate + Diphosphate in the cytosol. Dimethylallyltranstransferase (EC 2.5.1.1), encoded by JX_bin_19_GM000587.
- Geranyl diphosphate + Isopentenyl diphosphate => Farnesyl diphosphate + Diphosphate in the cytosol. Geranyltranstransferase (EC 2.5.1.10), encoded by JX_bin_19_GM000587.
- Farnesyl diphosphate + 8 Isopentenyl diphosphate + H+ => 8 Diphosphate + Undecaprenyl diphosphate in the cytosol. Undecaprenyl diphosphate synthase (EC 2.5.1.31), encoded by JX_bin_19_GM001026.
- Isopentenyl diphosphate <=> Dimethylallyl diphosphate in the cytosol. Isopentenyl-diphosphate D-isomerase (EC 5.3.3.2), no gene assigned.
- ATP + L-Threonine => ADP + H+ + L-Threonine O-3-phosphate in the cytosol. L threonine kinase (EC 2.7.1.177), encoded by JX_bin_19_GM000648.
- 3-Methyl-2-oxobutanoate + H2O + 5,10-Methylenetetrahydrofolate => 2-Dehydropantoate + 5,6,7,8-Tetrahydrofolate in the cytosol. 3-methyl-2-oxobutanoate hydroxymethyltransferase (EC 2.1.2.11), encoded by JX_bin_19_GM001224.
- 2-Dehydropantoate + H+ + NADPH => NADP+ + (R)-Pantoate in the cytosol. 2-dehydropantoate 2-reductase (EC 1.1.1.169), encoded by JX_bin_19_GM000282 or JX_bin_19_GM001225.
- ATP + NAD+ => ADP + H+ + NADP+ in the cytosol. NAD kinase (EC 2.7.1.23), encoded by JX_bin_19_GM000428.
- H2O + NAD+ => ADPribose + H+ + Nicotinamide in the cytosol. NAD nucleosidase (EC 3.2.2.5, 3.2.2.6, 3.5.1.-), no gene assigned.
- ATP + Deamino-NAD+ + Ammonium => AMP + H+ + NAD+ + Diphosphate in the cytosol. NAD synthase (nh3) (EC 6.3.1.5, 6.3.5.1), no gene assigned.
- ATP + H2O + Nicotinate + 5-Phospho-alpha-D-ribose 1-diphosphate => ADP + Nicotinate D-ribonucleotide + Phosphate + Diphosphate in the cytosol. Nicotinic acid mononucleotide pyrophosphorylase (EC 6.3.4.21), encoded by JX_bin_19_GM000389.
- ATP + H+ + NMN => NAD+ + Diphosphate in the cytosol. Nicotinamide-nucleotide adenylyltransferase (EC 2.7.7.1, 2.7.7.18), encoded by JX_bin_19_GM000490.
- H2O + NMN => Ammonium + Nicotinate D-ribonucleotide in the cytosol. Nicotinamide-nucleotide amidase (EC 3.5.1.42), encoded by JX_bin_19_GM000844.
- O-Succinylbenzoyl-CoA => CoA + 1,4-Dihydroxy-2-naphthoate in the cytosol. Naphthoate synthase (EC 4.1.3.36), encoded by JX_bin_19_GM001198.
- 1,4-Dihydroxy-2-naphthoate + All-trans-Octaprenyl diphosphate => 2-Demethylmenaquinone 8 + CO2 + H+ + Diphosphate in the cytosol. 1,4-dihydroxy-2-naphthoate octaprenyltransferase, no gene assigned.
- 2-Demethylmenaquinone 8 + S-Adenosyl-L-methionine => S-Adenosyl-L-homocysteine + H+ + Menaquinone 8 in the cytosol. S-adenosylmethione:2-demethylmenaquinone methyltransferase, no gene assigned.
- Glyceraldehyde 3-phosphate + L-Glutamine + D-Ribulose 5-phosphate <=> L-Glutamate + 3 H2O + H+ + Phosphate + Pyridoxal 5'-phosphate in the cytosol. Pyridoxal 5-phosphate synthase (EC 4.3.3.6), no gene assigned.
- ATP + L-Glutamate + TRNA (Glu) => AMP + L-Glutamyl-tRNA(Glu) + Diphosphate in the cytosol. Glutamyl-tRNA synthetase (EC 6.1.1.17, 6.1.1.24), encoded by JX_bin_19_GM001085.
- L-Glutamyl-tRNA(Glu) + H+ + NADPH => L-Glutamate 1-semialdehyde + NADP+ + TRNA (Glu) in the cytosol. Glutamyl-tRNA reductase (EC 1.2.1.70), no gene assigned.
- L-Glutamate 1-semialdehyde + H2O + NADP+ => L-Glutamate + 2 H+ + NADPH in the cytosol. GSEALD, no gene assigned.
- Dihydropteroate + ATP + L-Glutamate => 7,8-Dihydrofolate + ADP + Phosphate in the cytosol. Dihydrofolate synthase (EC 6.3.2.12, 6.3.2.17), no gene assigned.
- 4-amino-4-deoxychorismate => 4-Aminobenzoate + H+ + Pyruvate in the cytosol. 4-aminobenzoate synthase (EC 4.1.3.38), no gene assigned.
- Glyceraldehyde 3-phosphate + H+ + Pyruvate => CO2 + 1-deoxy-D-xylulose 5-phosphate in the cytosol. 1-deoxy-D-xylulose 5-phosphate synthase (EC 2.2.1.7), no gene assigned.
- 1-deoxy-D-xylulose 5-phosphate + H+ + NADPH => 2-C-methyl-D-erythritol 4-phosphate + NADP+ in the cytosol. 1-deoxy-D-xylulose reductoisomerase (EC 1.1.1.267), encoded by JX_bin_19_GM001028.
- 2-C-methyl-D-erythritol 4-phosphate + CTP + H+ => 4-(cytidine 5'-diphospho)-2-C-methyl-D-erythritol + Diphosphate in the cytosol. 2-C-methyl-D-erythritol 4-phosphate cytidylyltransferase (EC 2.7.7.60), encoded by JX_bin_19_GM000205.
- 4-(cytidine 5'-diphospho)-2-C-methyl-D-erythritol + ATP => 2-phospho-4-(cytidine 5'-diphospho)-2-C-methyl-D-erythritol + ADP + H+ in the cytosol. 4-(cytidine 5'-diphospho)-2-C-methyl-D-erythritol kinase (EC 2.7.1.148), no gene assigned.
- 2-phospho-4-(cytidine 5'-diphospho)-2-C-methyl-D-erythritol => 2-C-methyl-D-erythritol 2,4-cyclodiphosphate + CMP in the cytosol. 2-C-methyl-D-erythritol 2,4-cyclodiphosphate synthase (EC 4.6.1.12), encoded by JX_bin_19_GM000612.
- ATP + L-Cysteine + 1-deoxy-D-xylulose 5-phosphate + L-Tyrosine => 4-Hydroxy-benzyl alcohol + 4-Methyl-5-(2-phosphoethyl)-thiazole + L-Alanine + AMP + CO2 + H2O + H+ + Diphosphate in the cytosol. Thiazole phosphate synthesis, encoded by JX_bin_19_GM000050.
- 5-amino-1-(5-phospho-D-ribosyl)imidazole + H2O + NAD+ => 2 Formate + 4-Amino-2-methyl-5-phosphomethylpyrimidine + 3 H+ + NADH in the cytosol. 4-amino-2-methyl-5-phosphomethylpyrimidine synthetase, no gene assigned.
- N-((R)-4-Phosphopantothenoyl)-L-cysteine + H+ => Pantetheine 4'-phosphate + CO2 in the cytosol. Phosphopantothenoylcysteine decarboxylase (EC 4.1.1.36), no gene assigned.
- GTP + H2O => 2-Amino-4-hydroxy-6-(erythro-1,2,3-trihydroxypropyl)dihydropteridine triphosphate + Formate in the cytosol. GTP cyclohydrolase I (EC 3.5.4.16), no gene assigned.
- L-Aspartate + Ubiquinone-8 => Iminoaspartate + Ubiquinol-8 in the cytosol. L-aspartate oxidase, no gene assigned.
- Iminoaspartate + Dihydroxyacetone phosphate => 2 H2O + Phosphate + Quinolinate in the cytosol. Quinolinate synthase (EC 2.5.1.72), no gene assigned.
- Quinolinate + 2 H+ + 5-Phospho-alpha-D-ribose 1-diphosphate => CO2 + Nicotinate D-ribonucleotide + Diphosphate in the cytosol. Nicotinate-nucleotide diphosphorylase (carboxylating) (EC 2.4.2.19), no gene assigned.
- Chorismate => 4-Hydroxybenzoate + Pyruvate in the cytosol. Chorismate pyruvate lyase (EC 4.1.3.40), no gene assigned.
- GTP + 3 H2O => 2,5-Diamino-6-(ribosylamino)-4-(3H)-pyrimidinone 5'-phosphate + Formate + 2 H+ + Diphosphate in the cytosol. GTP cyclohydrolase II (25drapp) (EC 3.5.4.25), no gene assigned.
- 2,5-Diamino-6-(ribosylamino)-4-(3H)-pyrimidinone 5'-phosphate + H2O + H+ => 5-Amino-6-(5'-phosphoribosylamino)uracil + Ammonium in the cytosol. Diaminohydroxyphosphoribosylaminopryrimidine deaminase (25drapp) (EC 3.5.4.26), no gene assigned.
- 5-Amino-6-(5'-phosphoribosylamino)uracil + H+ + NADPH => 5-Amino-6-(5'-phosphoribitylamino)uracil + NADP+ in the cytosol. 5-amino-6-(5-phosphoribosylamino)uracil reductase (EC 1.1.1.193), no gene assigned.
- 5-Amino-6-(5'-phosphoribitylamino)uracil + H2O => 4-(1-D-Ribitylamino)-5-aminouracil + Phosphate in the cytosol. Pyrimidine phosphatase (EC 3.1.3.-, 3.1.3.104), no gene assigned.
- NAD+ + Pyridoxine 5'-phosphate => H+ + NADH + Pyridoxal 5'-phosphate in the cytosol. Pyridoxine 5'-phosphate oxidase (anaerboic, no gene assigned.
- Chorismate <=> Isochorismate in the cytosol. Isochorismate synthase (EC 5.4.4.2), no gene assigned.
- 2-Succinyl-6-hydroxy-2,4-cyclohexadiene-1-carboxylate => H2O + O-Succinylbenzoate in the cytosol. O-succinylbenzoate-CoA synthase (EC 4.2.1.113), no gene assigned.
- 4-Hydroxy-L-threonine + ATP => ADP + H+ + O-Phospho-4-hydroxy-L-threonine in the cytosol. 4-Hydroxy-L-threonine kinase (EC 2.7.1), no gene assigned.
- H2O + O-Phospho-4-hydroxy-L-threonine => 4-Hydroxy-L-threonine + Phosphate in the cytosol. 4-Hydroxy-L-threonine synthase (EC 4.2.3.1), encoded by JX_bin_19_GM000918.
- 2 [4Fe-4S] iron-sulfur cluster + Hydrogen peroxide + 2 H+ => 2 [3Fe-4S] damaged iron-sulfur cluster + 2 Iron (Fe3+) + 2 H2O in the cytosol. Iron-sulfur cluster damage (peroxide, spontaneous), spontaneous (no gene).
- [3Fe-4S] damaged iron-sulfur cluster + Fe2+ => [4Fe-4S] iron-sulfur cluster in the cytosol. Iron-sulfur cluster repair, no gene assigned.

Subsystem: Cofactor and Prosthetic Group Biosynthesis